Steroid hormone biosynthesis in [Eubacterium] sp. 36 13 & CAG:86 & RUG185 (metagenomic species pangenome msp_0227)
Subsystem of Gut microbiome atlas model msp_0227, a genome-scale metabolic model of [Eubacterium] sp. 36 13 & CAG:86 & RUG185 (metagenomic species pangenome msp_0227). It holds 4 reactions.
The model file names no subsystems; reactions are grouped by the subsystem or pathway that their identifiers have in BiGG, VMH, KEGG or MetaCyc, so a group may be only a fragment of its pathway.

1. Cortisol:NADP+ 11-oxidoreductase, EC 1.1.1.146
   NADPH + H+ + Cortisone => NADP + Cortisol  (cytosol)

2. Corticosterone:NADP+ 11-oxidoreductase, EC 1.1.1.146
   NADP + Corticosterone <=> NADPH + H+ + 11-Dehydrocorticosterone  (cytosol)

3. 11beta-Hydroxyandrost-4-ene-3,17-dione:NADP+ 11-oxidoreductase, EC 1.1.1.146
   NADP + 4-Androsten-11beta-ol-3,17-dione <=> NADPH + H+ + Adrenosterone  (cytosol)

4. Tetrahydrocorticosterone:NADP+ 11-oxidoreductase, EC 1.1.1.146
   NADP + Tetrahydrocorticosterone <=> NADPH + H+ + 5beta-Pregnane-3alpha,21-diol-11,20-dione  (cytosol)